A KEGG organism pathway
Organism: Helicobacter pylori B8 (Prokaryotes > Bacteria > Campylobacterota > Helicobacter)
The steps and any description are KEGG's general ones. This genome's genes are matched to them by orthology.

## Reaction sequence 1
Step 1: Pimeloyl-[acyl-carrier protein] => 8-Amino-7-oxononanoate. Pimeloyl-[acyl-carrier protein] + L-Alanine <=> 8-Amino-7-oxononanoate + Acyl-carrier protein + CO2 (R10124, EC 2.3.1.47). Catalysed by 8-amino-7-oxononanoate synthase: bioF (HPB8_796).
Step 2: New starting compound: Pimeloyl-CoA => 8-Amino-7-oxononanoate. Pimeloyl-CoA + L-Alanine <=> 8-Amino-7-oxononanoate + CoA + CO2 (R03210, EC 2.3.1.47). Catalysed by 8-amino-7-oxononanoate synthase: bioF.
Step 3: 8-Amino-7-oxononanoate => 7,8-Diaminononanoate. S-Adenosyl-L-methionine + 8-Amino-7-oxononanoate <=> S-Adenosyl-4-methylthio-2-oxobutanoate + 7,8-Diaminononanoate (R03231, EC 2.6.1.62). Catalysed by adenosylmethionine---8-amino-7-oxononanoate aminotransferase: bioA (HPB8_569).
Step 4: 7,8-Diaminononanoate => Dethiobiotin. ATP + 7,8-Diaminononanoate + CO2 <=> ADP + Orthophosphate + Dethiobiotin (R03182, EC 6.3.3.3). Catalysed by dethiobiotin synthetase: bioD (HPB8_1595).
Step 5: Dethiobiotin => Biotin. Dethiobiotin + Sulfur donor + 2 S-Adenosyl-L-methionine + 2 e- + 2 H+ <=> Biotin + 2 L-Methionine + 2 5'-Deoxyadenosine (R01078, EC 2.8.1.6). Catalysed by biotin synthase: bioB (HPB8_1555).

## Reaction sequence 2 (genes listed for only part of it)
Step 1: Malonyl-[acyl-carrier protein] => Malonyl-[acp] methyl ester. S-Adenosyl-L-methionine + Malonyl-[acyl-carrier protein] <=> S-Adenosyl-L-homocysteine + Malonyl-[acp] methyl ester (R09543, EC 2.1.1.197). Catalysed by malonyl-CoA O-methyltransferase: bioC (HPB8_226).
Step 2: Malonyl-[acp] methyl ester => 3-Ketoglutaryl-[acp] methyl ester. Malonyl-[acp] methyl ester + Malonyl-[acyl-carrier protein] <=> 3-Ketoglutaryl-[acp] methyl ester + CO2 + Acyl-carrier protein (R10115, EC 2.3.1.179). Catalysed by 3-oxoacyl-[acyl-carrier-protein] synthase II: fabF (HPB8_754).
Step 3: 3-Ketoglutaryl-[acp] methyl ester => 3-Hydroxyglutaryl-[acp] methyl ester. 3-Ketoglutaryl-[acp] methyl ester + NADPH + H+ <=> 3-Hydroxyglutaryl-[acp] methyl ester + NADP+ (R10116, EC 1.1.1.100). Catalysed by 3-oxoacyl-[acyl-carrier protein] reductase: fabG (HPB8_756).
Step 4: 3-Hydroxyglutaryl-[acp] methyl ester => Enoylglutaryl-[acp] methyl ester. 3-Hydroxyglutaryl-[acp] methyl ester <=> Enoylglutaryl-[acp] methyl ester + H2O (R10117, EC 4.2.1.59). Catalysed by 3-hydroxyacyl-[acyl-carrier-protein] dehydratase: fabZ (HPB8_1544).
Step 5: Enoylglutaryl-[acp] methyl ester => Glutaryl-[acp] methyl ester. Enoylglutaryl-[acp] methyl ester + NADPH + H+ <=> Glutaryl-[acp] methyl ester + NADP+ (R10118, EC 1.3.1.10). Catalysed by enoyl-[acyl-carrier protein] reductase I: fabI (HPB8_1372).
Step 6: Glutaryl-[acp] methyl ester => 3-Ketopimeloyl-[acp] methyl ester. Glutaryl-[acp] methyl ester + Malonyl-[acyl-carrier protein] <=> 3-Ketopimeloyl-[acp] methyl ester + CO2 + Acyl-carrier protein (R10119, EC 2.3.1.179). Catalysed by 3-oxoacyl-[acyl-carrier-protein] synthase II: fabF.
Step 7: 3-Ketopimeloyl-[acp] methyl ester => 3-Hydroxypimeloyl-[acp] methyl ester. 3-Ketopimeloyl-[acp] methyl ester + NADPH + H+ <=> 3-Hydroxypimeloyl-[acp] methyl ester + NADP+ (R10120, EC 1.1.1.100). Catalysed by 3-oxoacyl-[acyl-carrier protein] reductase: fabG.
Step 8: 3-Hydroxypimeloyl-[acp] methyl ester => Enoylpimeloyl-[acp] methyl ester. 3-Hydroxypimeloyl-[acp] methyl ester <=> Enoylpimeloyl-[acp] methyl ester + H2O (R10121, EC 4.2.1.59). Catalysed by 3-hydroxyacyl-[acyl-carrier-protein] dehydratase: fabZ.
Step 9: Enoylpimeloyl-[acp] methyl ester => Pimeloyl-[acyl-carrier protein] methyl ester. Enoylpimeloyl-[acp] methyl ester + NADPH + H+ <=> Pimeloyl-[acyl-carrier protein] methyl ester + NADP+ (R10122, EC 1.3.1.10). Catalysed by enoyl-[acyl-carrier protein] reductase I: fabI.
Step 10: Pimeloyl-[acyl-carrier protein] methyl ester => Pimeloyl-[acyl-carrier protein]. Reaction R09725. No gene is listed for this step.

## Further reactions
* 8-Amino-7-(carboxyamino)nonanoate => Dethiobiotin. 8-Amino-7-(carboxyamino)nonanoate + ATP <=> Dethiobiotin + ADP + Orthophosphate (R12934, EC 6.3.3.3). Catalysed by dethiobiotin synthetase: bioD.
* Biotin => Biotinyl-5'-AMP. ATP + Biotin <=> Diphosphate + Biotinyl-5'-AMP (R01074, EC 6.3.4.15). Catalysed by BirA family transcriptional regulator, biotin operon repressor / biotin---[acetyl-CoA-carboxylase] ligase: birA (HPB8_361).
* Biotinyl-5'-AMP => Holo-[carboxylase]. Biotinyl-5'-AMP + Apo-[carboxylase] <=> AMP + Holo-[carboxylase] (R05145, EC 6.3.4.15). Catalysed by BirA family transcriptional regulator, biotin operon repressor / biotin---[acetyl-CoA-carboxylase] ligase: birA.

Name of this pathway: Biotin metabolism - Helicobacter pylori B8
KEGG pathway hpl00780
Class: Metabolism > Metabolism of cofactors and vitamins

## Modules complete in this genome
* Biotin biosynthesis, pimeloyl-ACP/CoA => biotin (M00123)
